Pantothenate and CoA biosynthesis in an organism or community that the file does not name
Subsystem of MGYG000316425.gff (ParkinsonLab/ChickenGIT_modeling), a genome-scale metabolic model of an organism or community that the file does not name. It holds 8 reactions.
The model file names no subsystems; reactions are grouped by the subsystem or pathway that their identifiers have in BiGG, VMH, KEGG or MetaCyc, so a group may be only a fragment of its pathway.

1. 5,10-Methylenetetrahydrofolate:3-methyl-2-oxobutanoate hydroxymethyltransferase (rxn00912_c0), EC 2.1.2.11
   H2O + 3-Methyl-2-oxobutanoate + 5-10-Methylenetetrahydrofolate ⇌ Tetrahydrofolate + 2-Dehydropantoate  (cytosol)
   KEGG R01226; MetaNetX MNXR101702

2. (R)-Pantoate:NADP+ 2-oxidoreductase (rxn01790_c0), EC 1.1.1.169
   NADP + Pantoate ⇌ H+ + NADPH + 2-Dehydropantoate  (cytosol)
   KEGG R02472; MetaNetX MNXR97779

3. Pantothenate amidohydrolase (rxn01792_c0), EC 3.5.1.22
   H2O + PAN ⇌ beta-Alanine + Pantoate  (cytosol)
   KEGG R02474; MetaNetX MNXR107532

4. N-[(R)-4'-Phosphopantothenoyl]-L-cysteine carboxy-lyase (rxn02341_c0), EC 4.1.1.36
   H+ + (R)-4'-Phosphopantothenoyl-L-cysteine → CO2 + Phosphopantetheine  (cytosol)
   KEGG R03269; MetaNetX MNXR103098

5. ATP:pantetheine-4'-phosphate adenylyltransferase (rxn02175_c0), EC 2.7.7.3
   ATP + Phosphopantetheine ⇌ PPi + Dephospho-CoA  (cytosol)
   KEGG R03035; MetaNetX MNXR95892

6. ATP:dephospho-CoA 3'-phosphotransferase (rxn00100_c0), EC 2.7.1.24
   ATP + Dephospho-CoA → ADP + H+ + CoA  (cytosol)
   KEGG R00130; MetaNetX MNXR97762

7. CoA:apo-[acyl-carrier-protein] pantetheinephosphotransferase (rxn06023_c0), EC 2.7.8.7
   CoA + apo-ACP ⇌ H+ + ACP + Adenosine 3-5-bisphosphate  (cytosol)

8. ATP:pantothenate 4'-phosphotransferase (rxn12510_c0), EC 2.7.1.33
   ATP + PAN → ADP + H+ + 4-phosphopantothenate  (cytosol)
   KEGG R03018; MetaNetX MNXR103050